Marvinbryantia_formatexigens_I_52_DSM_14469 (opencobra/cobratoolbox): genome-scale metabolic model of Marvinbryantia formatexigens
File Marvinbryantia_formatexigens_I_52_DSM_14469.mat in the GitHub repository opencobra/cobratoolbox.
Stefania Magnusdottir, Almut Heinken, Laura Kutt, Dmitry Ravcheev, Eugen Bauer, Ines Thiele

The model has 1053 reactions, 963 metabolites and 775 genes. Metabolites by compartment: cytosol 842, extracellular space 121.

Subsystems (reactions, genes):
- Exchange/demand reaction: 129, 115
- Glycerophospholipid metabolism: 126, 16
- Transport, extracellular: 117, 127
- Fatty acid synthesis: 80, 6
- Nucleotide interconversion: 54, 35
- Glycolysis/gluconeogenesis: 32, 32
- Vitamin B12 metabolism: 31, 19
- Cell wall biosynthesis: 26, 24
- Pyrimidine synthesis: 25, 21
- Folate metabolism: 23, 16
- Starch and sucrose metabolism: 21, 29
- Valine, leucine, and isoleucine metabolism: 20, 12
- Peptide metabolism: 18, 3
- Pentose phosphate pathway: 18, 22
- Pyruvate metabolism: 17, 21
- Glycine, serine, alanine and threonine metabolism: 17, 17
- Pentose and glucuronate interconversions: 16, 20
- Arginine and Proline Metabolism: 14, 17
- Aminosugar metabolism: 13, 19
- Fatty acid oxidation: 13, 6
- Methionine and cysteine metabolism: 13, 19
- NAD metabolism: 13, 9
- Terpenoid backbone biosynthesis: 13, 10
- Histidine metabolism: 12, 10
- Purine synthesis: 11, 11
- Phenylalanine metabolism: 11, 11
- Purine catabolism: 10, 5
- Plant polysaccharide degradation: 10, 13
- Lysine metabolism: 9, 8
- Alanine and aspartate metabolism: 9, 12
- Fructose and mannose metabolism: 9, 11
- CoA synthesis: 8, 6
- Tryptophan metabolism: 8, 7
- Vitamin B6 metabolism: 7, 4
- Thiamine metabolism: 7, 8
- Pyrimidine catabolism: 7, 7
- Wood-Ljungdahl Pathway: 6, 0
- Urea cycle: 5, 6
- Heme synthesis: 5, 5
- Galactose metabolism: 5, 19
- Glutamate metabolism: 5, 9
- Unassigned: 5, 6
- Citric acid cycle: 4, 7
- Bile acid metabolism: 4, 1
- Nucleotide salvage pathway: 3, 2
- Cholesterol metabolism: 3, 2
- Vitamin B2 metabolism: 3, 4
- Nucleotide sugar metabolism: 3, 4
- Lipopolysaccharide biosynthesis: 3, 3
- Glyoxylate and dicarboxylate metabolism: 3, 5
- Tyrosine metabolism: 3, 3
- beta-Alanine metabolism: 2, 1
- Energy metabolism: 2, 19
- Biotin metabolism: 2, 3
- Nitrogen metabolism: 2, 1
- tRNA Charging: 2, 2
- Propanoate metabolism: 2, 2
- Aminobenzoate degradation: 1, 1
- Tropane, piperidine and pyridine alkaloid biosynthesis: 1, 0
- Glutathione metabolism: 1, 3
- Butanoate metabolism: 1, 1
- Benzoate degradation: 1, 6
- Methane metabolism: 1, 3
- Tetrahydrobiopterin metabolism: 1, 1
- Miscellaneous: 1, 1
- Squalene and cholesterol synthesis: 1, 1
- Oxidative phosphorylation: 1, 1
- Others: 1, 0
- ROS detoxification: 1, 2
- Sulfur metabolism: 1, 2
- Reactions with no subsystem: 1, 0

Biomass reaction biomass524: 0.020024 Nicotinamide adenine dinucleotide phosphate + 35.2379 Water + 0.30335 L-glutamate(1-) + 0.020024 acyl carrier protein + 0.020024 Coenzyme A + 0.020024 Nicotinamide adenine dinucleotide + 0.47573 Glycine + 40.0531 ATP + 0.065512 GTP + 0.30335 L-glutamine + 0.0098522 dTTP + 0.040362 CTP + 0.0098522 dATP + 0.0098522 dCTP + 0.0098522 dGTP + 0.17239 L-aspartate(1-) + 0.31096 L-alanine + 0.095242 L-histidine + 0.40383 L-leucine + 0.21715 L-threonine + 0.066193 L-cysteine + 0.22477 L-argininium(1+) + 0.17239 L-asparagine + 0.020024 calcium(2+) + 0.020024 potassium + 0.020024 sulfate + 0.020024 S-Adenosyl-L-methionine + 0.043607 UTP + 0.020024 Co2+ + 0.020024 Cu2+ + 0.37621 L-lysinium(1+) + 0.020024 Fe2+ + 0.020024 Fe3+ + 0.020024 Flavin adenine dinucleotide oxidized + 0.25191 L-serine + 0.13191 L-methionine + 0.20477 L-phenylalanine + 0.18715 L-proline + 0.12905 L-tyrosine + 0.3143 L-isoleucine + 0.020024 magnesium + 0.020024 Mn2+ + 0.016391 Undecaprenyl diphosphate + 0.016391 Peptidoglycan polymer (n subunits) + 0.020024 Pyridoxal 5'-phosphate + 0.020024 Riboflavin + 0.016391 minor teichoic acid (acetylgalactosamine glucose phosphate, n=30) + 0.063336 L-tryptophan + 0.35763 L-valine + 0.020024 Zinc + DNA replication + Protein biosynthesis + 0.020024 Chloride + RNA transcription => 40 proton + 39.98 hydrogenphosphate + 0.16341 Diphosphate + 40 ADP + 0.020024 apoprotein + Produced biomass + 0.016391 Peptidoglycan polymer (n-1 subunits)